NP_bin_17_pep (JianfengLiu1/Biohydrogen_GEMs_iMeta), a genome-scale metabolic model of an organism or community that the file does not name: subsystems with one or two reactions
The model file names no subsystems; reactions are grouped by the subsystem or pathway that their identifiers have in BiGG, VMH, KEGG or MetaCyc, so a group may be only a fragment of its pathway.

1. Acetyl-CoA carboxylase, EC 6.4.1.2
   Acetyl-CoA + ATP + Bicarbonate -> ADP + H+ + Malonyl CoA + Phosphate  (cytosol)
   Genes: NP_bin_17_GM000321 or NP_bin_17_GM000324 or NP_bin_17_GM000325 or NP_bin_17_GM001898 or (NP_bin_17_GM000321 and NP_bin_17_GM000325) or (NP_bin_17_GM000323 and NP_bin_17_GM000325) or (NP_bin_17_GM000321 and NP_bin_17_GM000323 and NP_bin_17_GM000324 and NP_bin_17_GM000325)
Subsystem: Membrane Lipid Metabolism

1. Deoxycytidine kinase, EC 2.7.1.145, 2.7.1.213, 2.7.1.74
   ATP + Deoxycytidine -> ADP + DCMP + H+  (cytosol)
   Genes: NP_bin_17_GM000684
2. Phosphoribosylaminoimidazole synthetase, EC 6.3.3.1
   ATP + 2-(Formamido)-N1-(5-phospho-D-ribosyl)acetamidine -> ADP + 5-amino-1-(5-phospho-D-ribosyl)imidazole + H+ + Phosphate  (cytosol)
   Genes: NP_bin_17_GM001508
Subsystem: Nucleotides and nucleic acids

1. Adenylate kinase (d form)
   DAMP + DATP <-> 2 DADP  (cytosol)
   Genes: NP_bin_17_GM000376
Subsystem: Nucleotides

1. 2 aminoethylphosphonate pyruvate transaminase, EC 2.6.1.37
   2-Aminoethylphosphonate + Pyruvate -> Phosphonoacetaldehyde + L-Alanine + H+  (cytosol)
   Genes: NP_bin_17_GM000468
2. Phosphonoacetaldehyde hydrolase, EC 3.11.1.1
   Phosphonoacetaldehyde + H2O -> Acetaldehyde + Phosphate  (cytosol)
   Genes: NP_bin_17_GM000468
Subsystem: aminophosphonate metabolism

1. Phosphoribosylaminoimidazole carboxylase  ATP dependent
   5-amino-1-(5-phospho-D-ribosyl)imidazole + ATP + CO2 + H2O -> 5-amino-1-(5-phospho-D-ribosyl)imidazole-4-carboxylate + ADP + 2 H+ + Phosphate  (cytosol)
   Genes: NP_bin_17_GM001437
Subsystem: Purine metabolism (De novo)

1. Phosphoribosylaminoimidazole carboxylase, EC 4.1.1.21
   5-amino-1-(5-phospho-D-ribosyl)imidazole + CO2 <-> 5-amino-1-(5-phospho-D-ribosyl)imidazole-4-carboxylate + H+  (cytosol)
   Genes: NP_bin_17_GM001437
Subsystem: IMP Biosynthesis

1. ALAS
   Glycine + H+ + Succinyl-CoA <-> 5-Amino-4-oxopentanoate + CO2 + CoA  (cytosol)
2. Glycine-cleavage complex, EC 1.4.4.2
   Glycine + H+ + Lipoylprotein S2X -> S Aminomethyldihydrolipoylprotein CH6NS2X + CO2  (cytosol)
   Genes: (NP_bin_17_GM001340 and NP_bin_17_GM001341) or (NP_bin_17_GM001340 and NP_bin_17_GM001341 and NP_bin_17_GM001343)
Subsystem: Glycine, serine and threonine metabolism

1. Aldehyde dehydrogenase  formaldehyde  NAD, EC 1.2.1.46
   Formaldehyde + H2O + NAD+ -> Formate + 2 H+ + NADH  (cytosol)
   Genes: NP_bin_17_GM000042
Subsystem: Redox Metabolism

1. AM2Et
   2-Aminoethylphosphonate [extracellular space] -> 2-Aminoethylphosphonate [cytosol]
2. HAMt
   Hydroxylamine [extracellular space] -> Hydroxylamine [cytosol]
Subsystem: Transport of unknown mechanism

1. S-adenosylmethione:2-demthylmenaquinone methyltransferase (menaquinone 8)
   2-Demethylmenaquinone 8 + S-Adenosyl-L-methionine + H+ -> S-Adenosyl-L-homocysteine + Menaquinol 8  (cytosol)
Subsystem: Ubiquinone Biosynthesis

1. 2-methylpropanoyl-CoA enzyme N6-dihydrolipoyllysine
   Dihydrolipoamide + Isobutyryl-CoA <-> S-(2-Methylpropanoyl)-dihydrolipoamide + CoA + H+  (cytosol)
2. BKDC
   S-(2-Methylpropanoyl)-dihydrolipoamide + CoA + H+ <-> Dihydrolipoamide + Isobutyryl-CoA  (cytosol)
Subsystem: Lipid Metabolism

1. Beta-glucosidase, EC 3.2.1.21, 3.2.1.74
   Cellobiose + H2O <-> 2 D-Glucose  (cytosol)
   Genes: NP_bin_17_GM000284 or NP_bin_17_GM001182
2. Alpha glucosidase, EC 3.2.1.20
   H2O + Maltose -> 2 D-Glucose  (cytosol)
Subsystem: Starch and sucrose metabolism

1. Catalase, EC 1.11.1.21, 1.11.1.6
   2 Hydrogen peroxide -> 2 H2O + O2  (cytosol)
   Genes: NP_bin_17_GM000648
2. Superoxide dismutase, EC 1.15.1.1
   2 H+ + 2 Superoxide anion -> Hydrogen peroxide + O2  (cytosol)
   Genes: NP_bin_17_GM000734 or NP_bin_17_GM001525
Subsystem: ROS Detoxification

1. Cellobiose phosphorylase, EC 2.4.1.20
   Cellobiose + Phosphate <-> D-Glucose 1-phosphate + D-Glucose  (cytosol)
   Genes: NP_bin_17_GM000150
Subsystem: Cellulose Metabolism

1. O-Phospho-L-Serine-dependent S-Suflocysteine Synthase
   H+ + O-Phospho-L-serine + Thiosulfate -> Phosphate + S-Sulfo-L-cysteine  (cytosol)
Subsystem: Cysteine and methionine metabolism

1. Dihydroneopterin aldolase
   Dihydroneopterin -> 2 Amino 4 hydroxy 6 hydroxymethyl 7 8 dihydropteridine + Glycolaldehyde  (cytosol)
   Genes: NP_bin_17_GM000097
2. Dihydropteroate synthase
   2 Amino 4 hydroxy 6 hydroxymethyl 7 8 dihydropteridine + 4-Aminobenzoate -> Dihydropteroate + H2O  (cytosol)
   Genes: NP_bin_17_GM000109
Subsystem: Folate biosynthesis

1. FAD transport, outer membrane
   FAD [periplasm] <-> FAD [extracellular space]
2. Guanine transport via diffusion (extracellular to periplasm)
   Guanine [extracellular space] <-> Guanine [periplasm]
Subsystem: Transport, Outer Membrane

1. Fatty acid synthase  n C181
   4 H+ + Hexadecanoate (n-C16:0) + Malonyl CoA + 3 NADPH + O2 -> CO2 + CoA + 3 H2O + 3 NADP+ + Octadecenoate (n-C18:1)  (cytosol)
Subsystem: Fatty Acid Metabolism

1. FMN dependent monooxygenase  taurine
   Flavin mononucleotide reduced C17H21N4O9P + O2 + Taurine -> Aminoacetaldehyde C2H5NO + FMN C17H19N4O9P + H2O + H+ + Sulfite  (cytosol)
2. FmnRD dependent monooxygenase  methanesulfonate
   Flavin mononucleotide reduced C17H21N4O9P + Methanesulfonate + O2 -> Formaldehyde + FMN C17H19N4O9P + H2O + H+ + Sulfite  (cytosol)
Subsystem: Phosphate and sulfur

1. Ferripyoverdine complex formation  P putida KT2440 specific
   Iron (Fe3+) + Pyoverdine P putida specific <-> Ferrypyoverdine P putida KT2440 specific  (extracellular space)
   Genes: none (spontaneous)
Subsystem: Iron uptake and metabolism

1. FGFT_1
   N1-(5-Phospho-D-ribosyl)glycinamide + H2O + 5,10-Methenyltetrahydrofolate -> N2-Formyl-N1-(5-phospho-D-ribosyl)glycinamide + 2 H+ + 5,6,7,8-Tetrahydrofolate  (cytosol)
   Genes: NP_bin_17_GM001509
2. Glycine cleavage complex, EC 2.1.2.10
   S Aminomethyldihydrolipoylprotein CH6NS2X + 5,6,7,8-Tetrahydrofolate -> Dihydrolipolprotein H2S2X + 5,10-Methylenetetrahydrofolate + Ammonium  (cytosol)
   Genes: NP_bin_17_GM001338 or NP_bin_17_GM001340
Subsystem: One carbon pool by folate

1. FMN reductase  NADPH dependent
   FMN C17H19N4O9P + H+ + NADPH -> Flavin mononucleotide reduced C17H21N4O9P + NADP+  (cytosol)
   Genes: NP_bin_17_GM000060
Subsystem: Membrane bioenergetics

1. FNRR3
   Oxidized ferredoxin + Hydrogen -> Reduced ferredoxin + 2 H+  (cytosol)
   Genes: NP_bin_17_GM001501
2. NADH dehydrogenase (ubiquinone-8 & 3.5 protons), EC 1.6.5.3
   4.5 H+ [cytosol] + NADH [cytosol] + Ubiquinone-8 [cytosol] -> 3.5 H+ [extracellular space] + NAD+ [cytosol] + Ubiquinol-8 [cytosol]
   Genes: NP_bin_17_GM001765 and NP_bin_17_GM001766
Subsystem: Oxidoreduction of electron transfer metabolites

1. Farnesyltranstransferase, EC 2.5.1.29
   Farnesyl diphosphate + Isopentenyl diphosphate -> Geranylgeranyl diphosphate + Diphosphate  (cytosol)
   Genes: NP_bin_17_GM001327
Subsystem: Cholesterol metabolism

1. Glyceraldehyde-3-phosphate dehydrogenase
   Glyceraldehyde 3-phosphate + NAD+ + Phosphate -> 3-Phospho-D-glyceroyl phosphate + NADH + H+  (cytosol)
   Genes: NP_bin_17_GM000347
Subsystem: Energy Production and Conversion

1. Glucan hydrolysis by beta-1,4- and beta-1,3 glucosidase
   Beta-1,3/1,4-glucan (Barley, n=4, Glc beta1->3,4 Glc) + 3 H2O -> 4 D-Glucose  (cytosol)
   Genes: NP_bin_17_GM000284 or NP_bin_17_GM001182
2. Glucan hydrolysis by beta-1,4- and beta-1,3 glucosidase
   Beta-1,3/1,4-glucan (Barley, n=6, Glc beta1->3,4 Glc) + 5 H2O -> 6 D-Glucose  (cytosol)
   Genes: NP_bin_17_GM000284 or NP_bin_17_GM001182
Subsystem: Glucan Metabolism

1. Glycolate dehydrogenase (NAD), EC 1.1.1.26, 1.1.1.29, 1.1.1.79
   Glyoxylate + H+ + NADH -> Glycolate + NAD+  (cytosol)
Subsystem: Glyoxylate Metabolism

1. Glycolate oxidase, EC 1.1.3.15
   Glycolate + O2 -> Glyoxylate + Hydrogen peroxide  (cytosol)
   Genes: NP_bin_17_GM000605
2. (3R)-3-Hydroxybutanoyl-CoA hydro-lyase, EC 4.2.1.55
   (R)-3-Hydroxybutyryl-CoA <-> Crotonoyl-CoA + H2O  (cytosol)
   Genes: NP_bin_17_GM000499
Subsystem: Glyoxylate and dicarboxylate metabolism

1. Glutathione peroxidase, EC 1.11.1.9
   2 Reduced glutathione + Hydrogen peroxide -> Oxidized glutathione + 2 H2O  (extracellular space)
   Genes: NP_bin_17_GM001091
2. Glutathione peridoxase, EC 1.11.1.9
   2 Reduced glutathione + Hydrogen peroxide -> Oxidized glutathione + 2 H2O  (cytosol)
   Genes: NP_bin_17_GM001091
Subsystem: Glutathione metabolism

1. Hydroxylamine reductase, EC 1.7.1.10, 1.7.99.1
   2 H+ + Hydroxylamine + NADH <-> H2O + NAD+ + Ammonium  (cytosol)
   Genes: NP_bin_17_GM000886
Subsystem: Nitrite metabolism

1. Isocitrate dehydrogenase (NAD), EC 1.1.1.286, 1.1.1.41
   Isocitrate + NAD+ <-> 2-Oxoglutarate + CO2 + NADH  (cytosol)
   Genes: NP_bin_17_GM001019
Subsystem: Citrate cycle (TCA cycle)

1. IPDPUDCT
   Geranylgeranyl diphosphate + 7 Isopentenyl diphosphate + H+ -> 7 Diphosphate + Undecaprenyl diphosphate  (cytosol)
Subsystem: Polyprenyl Metabolism

1. Ketol-acid reductoisomerase
   (S)-2-Aceto-2-hydroxybutanoate -> (R)-3-Hydroxy-3-methyl-2-oxopentanoate  (cytosol)
   Genes: NP_bin_17_GM000498
2. Ketol-acid reductoisomerase, (R)-2,3-Dihydroxy-3-methylpentanoate forming
   (R)-3-Hydroxy-3-methyl-2-oxopentanoate + H+ + NADPH -> (R)-2,3-Dihydroxy-3-methylpentanoate + NADP+  (cytosol)
   Genes: NP_bin_17_GM000498
Subsystem: Amino acid metabolism: Valine, Leucine and Isoleucine biosynthesis

1. B-ketoacyl synthetase (n-C18:1)
   Acetyl-CoA + 22 H+ + 8 Malonyl CoA + 15 NADPH -> 8 CO2 + 9 CoA + 7 H2O + 15 NADP+ + Octadecenoate (n-C18:1)  (cytosol)
   Genes: NP_bin_17_GM000319 or (NP_bin_17_GM000319 and NP_bin_17_GM000322)
Subsystem: Fatty acid synthesis

1. B-ketoacyl synthetase (palmitate, n-C16:0), EC 2.3.1.41, 2.3.1.85
   Acetyl-CoA + 20 H+ + 7 Malonyl CoA + 14 NADPH -> 7 CO2 + 8 CoA + 6 H2O + Hexadecanoate (n-C16:0) + 14 NADP+  (cytosol)
   Genes: NP_bin_17_GM000319 or (NP_bin_17_GM000319 and NP_bin_17_GM000322)
Subsystem: Fatty acid elongation

1. Laminaribiase
   H2O + Laminaribiose -> 2 D-Glucose  (cytosol)
   Genes: NP_bin_17_GM000284 or NP_bin_17_GM001182
Subsystem: Laminarine Metabolism

1. MECDPDH4E
   2-C-methyl-D-erythritol 2,4-cyclodiphosphate + Reduced ferredoxin + H+ <-> Oxidized ferredoxin + 1-hydroxy-2-methyl-2-(E)-butenyl 4-diphosphate + H2O  (cytosol)
   Genes: NP_bin_17_GM000417
Subsystem: Terpenoid backbone biosynthesis

1. Methylglyoxal synthase, EC 4.2.3.3
   Dihydroxyacetone phosphate -> Methylglyoxal + Phosphate  (cytosol)
   Genes: NP_bin_17_GM000654 or NP_bin_17_GM001857 (can also be spontaneous)
Subsystem: Methylglyoxal Metabolism

1. Metanesulfonate reductase  NADPH2, EC 1.8.2.2
   Methanethiol + 3 H2O + 3 NADP+ <-> 4 H+ + Methanesulfonate + 3 NADPH  (cytosol)
Subsystem: Sulfur metabolism

1. Nicotinate-mononucleotide adenylyltransferase, EC 6.3.5.1
   ATP + Deamino-NAD+ + L-Glutamine + H2O -> AMP + L-Glutamate + H+ + NAD+ + Diphosphate  (cytosol)
   Genes: NP_bin_17_GM001468
2. Nucleotide phosphatase, EC 2.4.2.1
   H+ + Nicotinate + Alpha-D-Ribose 1-phosphate -> Nicotinate D-ribonucleoside + Phosphate  (cytosol)
Subsystem: NAD Metabolism

1. NAPRTase (rev), EC 2.4.2.11
   H+ + Nicotinate + 5-Phospho-alpha-D-ribose 1-diphosphate <-> Nicotinate D-ribonucleotide + Diphosphate  (cytosol)
   Genes: NP_bin_17_GM001772
2. L-aspartate oxidase, EC 1.4.1.21
   L-Aspartate + NAD+ -> 2 H+ + Iminoaspartate + NADH  (cytosol)
Subsystem: Nicotinate and nicotinamide metabolism

1. Ammomnium proton dissociation
   H+ + Ammonia <-> Ammonium  (cytosol)
   Genes: none (spontaneous)
Subsystem: Other

1. Nucleoside-triphosphatase (ATP), EC 3.6.1.15, 3.6.1.3, 3.6.1.5, 3.6.1.8, 3.6.3.1, 3.6.3.10, 3.6.3.11, 3.6.3.12, 3.6.3.14, 3.6.3.15, 3.6.3.16, 3.6.3.17, 3.6.3.18, 3.6.3.19, 3.6.3.2, 3.6.3.20, 3.6.3.21, 3.6.3.22, 3.6.3.23, 3.6.3.24, 3.6.3.25, 3.6.3.26, 3.6.3.27, 3.6.3.28, 3.6.3.29, 3.6.3.3, 3.6.3.30, 3.6.3.31, 3.6.3.32, 3.6.3.33, 3.6.3.34, 3.6.3.35, 3.6.3.36, 3.6.3.37, 3.6.3.38, 3.6.3.39, 3.6.3.4, 3.6.3.40, 3.6.3.41, 3.6.3.42, 3.6.3.43, 3.6.3.44, 3.6.3.46, 3.6.3.47, 3.6.3.48, 3.6.3.49, 3.6.3.5, 3.6.3.50, 3.6.3.51, 3.6.3.52, 3.6.3.53, 3.6.3.54, 3.6.3.6, 3.6.3.7, 3.6.3.8, 3.6.3.9, 3.6.4.1, 3.6.4.10, 3.6.4.11, 3.6.4.12, 3.6.4.13, 3.6.4.2, 3.6.4.3, 3.6.4.4, 3.6.4.5, 3.6.4.6, 3.6.4.7, 3.6.4.8, 3.6.4.9
   ATP + H2O -> ADP + H+ + Phosphate  (cytosol)
   Genes: NP_bin_17_GM001584
2. ATP maintenance requirement, EC 3.6.1.15, 3.6.1.3, 3.6.1.5
   ATP + H2O -> ADP + H+ + Phosphate  (cytosol)
Subsystem: Biomass and maintenance functions

1. Nitrite Reductase (Ubiquinole-8, periplasm)
   2 H+ [periplasm] + Nitrite [periplasm] + 3 Ubiquinol-8 [cytosol] -> 2 H2O [periplasm] + Ammonium [periplasm] + 3 Ubiquinone-8 [cytosol]
2. Nitrite Reductase (Menaquinole-8, periplasm)
   2 H+ [periplasm] + 3 Menaquinol 8 [cytosol] + Nitrite [periplasm] -> 2 H2O [periplasm] + 3 Menaquinone 8 [cytosol] + Ammonium [periplasm]
Subsystem: Nitrogen metabolism

1. 2-oxoisovalerate dehydrogenase (acylating; 4-methyl-2-oxopentaoate), EC 1.2.1.25
   4-Methyl-2-oxopentanoate + CoA + NAD+ <-> CO2 + Isovaleryl-CoA + NADH  (cytosol)
   Genes: NP_bin_17_GM001343
Subsystem: Valine, leucine and isoleucine degradation

1. P52O
   2-Oxoglutarate + Pyridoxamine 5'-phosphate -> D-Glutamate + Pyridoxal 5'-phosphate  (cytosol)
Subsystem: Vitamin B6 metabolism

1. Pyruvate carboxylase, EC 6.4.1.1
   ATP + Bicarbonate + Pyruvate -> ADP + H+ + Oxaloacetate + Phosphate  (cytosol)
   Genes: NP_bin_17_GM001894
2. Pyruvate dehydrogenase (dihydrolipoamide dehydrogenase) reversible, EC 1.8.1.4
   Dihydrolipoamide + NAD+ -> H+ + Lipoamide + NADH  (cytosol)
   Genes: NP_bin_17_GM001343
Subsystem: TCA cycle

1. Pyruvate dehydrogenase (lipoamide), EC 1.2.4.1
   H+ + Lipoamide + Pyruvate -> S-Acetyldihydrolipoamide + CO2  (cytosol)
2. Pyruvate dehydrogenase (dihydrolipoamide) reversible, EC 2.3.1.12, 2.3.1.168
   S-Acetyldihydrolipoamide + CoA <-> Acetyl-CoA + Dihydrolipoamide  (cytosol)
Subsystem: Gluconeogenesis

1. Phenylethanol extrusiont via ABC system
   ATP [cytosol] + H2O [cytosol] + Phenylethyl alcohol [cytosol] -> ADP [cytosol] + H+ [cytosol] + Phenylethyl alcohol [extracellular space] + Phosphate [cytosol]
   Genes: NP_bin_17_GM001295
Subsystem: Transport, solvent extrusion

1. Propionyl-CoA carboxylase, EC 6.4.1.3
   ATP + Bicarbonate + Propanoyl-CoA -> ADP + H+ + (S)-Methylmalonyl-CoA + Phosphate  (cytosol)
   Genes: NP_bin_17_GM001898
Subsystem: Propanoate metabolism

1. Thiamine diphosphokinase, EC 2.7.6.2
   ATP + Thiamin -> AMP + H+ + Thiamine diphosphate  (cytosol)
   Genes: NP_bin_17_GM000907
Subsystem: Thiamine metabolism

1. Tryptophan transaminase, EC 2.6.1.27
   2-Oxoglutarate + L-Tryptophan <-> L-Glutamate + Indolepyruvate  (cytosol)
   Genes: NP_bin_17_GM000210
Subsystem: Tryptophan metabolism

1. UDP-N-acetyl-D-glucosamine 2-epimerase (Hydrolysis), EC 3.2.1.183, 5.1.3.14, 5.1.3.7
   H2O + UDP-N-acetyl-D-glucosamine <-> N-Acetyl-D-mannosamine + H+ + UDP  (cytosol)
Subsystem: Aminosugar metabolism

1. UDP-N-acetylglucosamine diphosphorylase
   N-Acetyl-D-glucosamine 1-phosphate + UTP -> Diphosphate + UDP-N-acetyl-D-glucosamine  (cytosol)
2. UDP-N-acetylglucosamine 1-carboxyvinyltransferase
   Phosphoenolpyruvate + UDP-N-acetyl-D-glucosamine -> Phosphate + UDP-N-acetyl-3-O-(1-carboxyvinyl)-D-glucosamine  (cytosol)
   Genes: NP_bin_17_GM000896
Subsystem: Cell Wall/Membrane/Envelope Metabolism

1. UAGHD
   H+ + NADH + UDP-N-acetyl-3-O-(1-carboxyvinyl)-D-glucosamine -> NAD+ + UDP-N-acetylmuramate  (cytosol)
   Genes: NP_bin_17_GM001488
Subsystem: Amino sugar and nucleotide sugar metabolism

1. Cation Diffusion Facilitator (Cdf) Tcdb:2.A.4.2.3
   Zinc [extracellular space] -> Zinc [cytosol]
   Genes: NP_bin_17_GM000085 or NP_bin_17_GM000272 or NP_bin_17_GM000363 or NP_bin_17_GM000940
Subsystem: Channel-type facilitator

1. Pantoate---beta-alanine ligase, EC 6.3.2.1
   Beta-Alanine + ATP + (R)-Pantoate -> AMP + 2 H+ + (R)-Pantothenate + Diphosphate  (cytosol)
Subsystem: Pantothenate and CoA biosynthesis

1. 5,10-methylenetetrahydrofolate reductase (Ferredoxin) Electron bifurcating
   Ferredoxin (oxidized form 4:2) + H+ + 5,10-Methylenetetrahydrofolate + 2 NADH <-> 5-Methyltetrahydrofolate + Ferredoxin (reduced form 4:2) + 2 NAD+  (cytosol)
Subsystem: Wood Ljungadhl Pathway

1. Dimethylbenzimidazole-riboflavin conversion
   5,6-Dimethylbenzimidazole + H2O + Ammonium + Nicotinate D-ribonucleotide + 3 O2 -> 3 Formate + 5 H+ + Phosphate + Riboflavin C17H20N4O6  (cytosol)
Subsystem: Riboflavin metabolism

1. 4 hydroxy benzyl alcohol dehydrogenase
   4-Hydroxy-benzyl alcohol + NAD+ <-> 4-Hydroxybenzaldehyde + H+ + NADH  (cytosol)
Subsystem: Cofactor and Prosthetic Group Biosynthesis, Thiamine Metabolism